# Glycerophospholipid metabolism - Bifidobacterium adolescentis 22L
KEGG pathway badl00564
Organism: Bifidobacterium adolescentis 22L (Prokaryotes > Bacteria > Actinomycetota > Bifidobacterium)
Derived from the reference map by orthology, which does not show that the pathway is active here.
Class: Metabolism > Lipid metabolism

Reactions
Phosphatidate => CDP-diacylglycerol. CTP + Phosphatidate <=> Diphosphate + CDP-diacylglycerol (R01799, EC 2.7.7.41). Catalysed by phosphatidate cytidylyltransferase: BADO_0834.
sn-Glycerol 3-phosphate <=> Glycerone phosphate. sn-Glycerol 3-phosphate + NAD+ <=> Glycerone phosphate + NADH + H+ (R00842, EC 1.1.1.94). Catalysed by glycerol-3-phosphate dehydrogenase (NAD(P)+): BADO_0193.
1-Acyl-sn-glycerol 3-phosphate => Phosphatidate. Phosphatidate + CoA <=> 1-Acyl-sn-glycerol 3-phosphate + Acyl-CoA (R02241, EC 2.3.1.51). Catalysed by 1-acyl-sn-glycerol-3-phosphate acyltransferase: BADO_1067.
sn-Glycerol 3-phosphate <=> Glycerone phosphate. sn-Glycerol 3-phosphate + NADP+ <=> Glycerone phosphate + NADPH + H+ (R00844, EC 1.1.1.94). Catalysed by glycerol-3-phosphate dehydrogenase (NAD(P)+): BADO_0193.
CDP-diacylglycerol => Phosphatidylglycerophosphate. CDP-diacylglycerol + sn-Glycerol 3-phosphate <=> CMP + Phosphatidylglycerophosphate (R01801, EC 2.7.8.5). Catalysed by CDP-diacylglycerol---glycerol-3-phosphate 3-phosphatidyltransferase: BADO_1080.
CDP-diacylglycerol + Phosphatidylglycerol => Cardiolipin. Phosphatidylglycerol + CDP-diacylglycerol <=> Cardiolipin + CMP (R02030, EC 2.7.8.41). Catalysed by cardiolipin synthase (CMP-forming): BADO_0845.

Other genes on the map
BADO_0039: putative lysophospholipase L2 [K01048; EC 3.1.1.5]
